One subsystem of AGORA 1.03 Staphylococcus sciuri subsp. sciuri Z8, a genome-scale metabolic model of Staphylococcus sciuri subsp. sciuri Z8: 4 reactions and 4 genes.

- Adenine + 5-Phospho-alpha-D-ribose 1-diphosphate → AMP + Diphosphate in the cytosol. Adenine Phosphoribosyltransferase (EC 2.4.2.7, 2.4.2.8), encoded by g.244081.CDS.835.
- Guanine + 5-Phospho-alpha-D-ribose 1-diphosphate → GMP + Diphosphate in the cytosol. Guanine Phosphoribosyltransferase (EC 2.4.2.22, 2.4.2.7, 2.4.2.8), encoded by g.244081.CDS.1184.
- Hypoxanthine + 5-Phospho-alpha-D-ribose 1-diphosphate → IMP + Diphosphate in the cytosol. Hypoxanthine Phosphoribosyltransferase (Hypoxanthine) (EC 2.4.2.8), encoded by g.244081.CDS.1184.
- 5-Phospho-alpha-D-ribose 1-diphosphate + uracil → Diphosphate + UMP in the cytosol. uracil phosphoribosyltransferase (EC 2.4.2.9), encoded by (g.244081.CDS.852 or g.244081.CDS.138) and g.244081.CDS.138.

Genes: g.244081.CDS.835, g.244081.CDS.1184, g.244081.CDS.852, g.244081.CDS.138

Subsystem: Nucleotide salvage pathway